# Aminoacyl-tRNA biosynthesis - Salinarchaeum sp. IM2453
KEGG pathway saim00970
Organism: Salinarchaeum sp. IM2453 (Prokaryotes > Archaea > Methanobacteriota > Salinarchaeum)
Genes are placed on KEGG's reference pathway by orthology. The organism may not use every step.
Class: Genetic Information Processing > Translation

Reactions:
- L-Tyrosine => L-Tyrosyl-tRNA(Tyr). ATP + L-Tyrosine + tRNA(Tyr) <=> AMP + Diphosphate + L-Tyrosyl-tRNA(Tyr) (R02918, EC 6.1.1.1). Catalysed by tyrosyl-tRNA synthetase: K0C01_08130.
- L-Alanine => L-Alanyl-tRNA. ATP + L-Alanine + tRNA(Ala) <=> AMP + Diphosphate + L-Alanyl-tRNA (R03038, EC 6.1.1.7). Catalysed by alanyl-tRNA synthetase: alaS (K0C01_03830).
- L-Arginine => L-Arginyl-tRNA(Arg). ATP + L-Arginine + tRNA(Arg) <=> AMP + Diphosphate + L-Arginyl-tRNA(Arg) (R03646, EC 6.1.1.19). Catalysed by arginyl-tRNA synthetase: argS (K0C01_04550).
- L-Aspartate => L-Aspartyl-tRNA(Asn). ATP + L-Aspartate + tRNA(Asn) <=> AMP + Diphosphate + L-Aspartyl-tRNA(Asn) (R03647, EC 6.1.1.23). Catalysed by nondiscriminating aspartyl-tRNA synthetase: aspS (K0C01_03140).
- L-Asparaginyl-tRNA(Asn) => L-Aspartyl-tRNA(Asn). L-Asparaginyl-tRNA(Asn) + L-Glutamate + Orthophosphate + ADP <=> L-Aspartyl-tRNA(Asn) + L-Glutamine + ATP + H2O (R04212, EC 6.3.5.6). Catalysed by aspartyl-tRNA(Asn)/glutamyl-tRNA(Gln) amidotransferase subunit A: K0C01_08720, gatA (K0C01_10125); aspartyl-tRNA(Asn)/glutamyl-tRNA(Gln) amidotransferase subunit B: gatB (K0C01_03075); aspartyl-tRNA(Asn)/glutamyl-tRNA(Gln) amidotransferase subunit C: gatC (K0C01_10130).
- L-Cysteine => L-Cysteinyl-tRNA(Cys). ATP + L-Cysteine + tRNA(Cys) <=> AMP + Diphosphate + L-Cysteinyl-tRNA(Cys) (R03650, EC 6.1.1.16). Catalysed by cysteinyl-tRNA synthetase: cysS (K0C01_09410).
- Glutaminyl-tRNA => L-Glutamyl-tRNA(Gln). Glutaminyl-tRNA + L-Glutamate + Orthophosphate + ADP <=> L-Glutamyl-tRNA(Gln) + L-Glutamine + ATP + H2O (R03905, EC 6.3.5.7). Catalysed by aspartyl-tRNA(Asn)/glutamyl-tRNA(Gln) amidotransferase subunit A: K0C01_08720, gatA; aspartyl-tRNA(Asn)/glutamyl-tRNA(Gln) amidotransferase subunit B: gatB; aspartyl-tRNA(Asn)/glutamyl-tRNA(Gln) amidotransferase subunit C: gatC; glutamyl-tRNA(Gln) amidotransferase subunit E: gatE (K0C01_10110); glutamyl-tRNA(Gln) amidotransferase subunit D: gatD (K0C01_09960).
- Glycine => Glycyl-tRNA(Gly). ATP + Glycine + tRNA(Gly) <=> AMP + Diphosphate + Glycyl-tRNA(Gly) (R03654, EC 6.1.1.14). Catalysed by glycyl-tRNA synthetase: glyS (K0C01_04050).
- L-Histidine => L-Histidyl-tRNA(His). ATP + L-Histidine + tRNA(His) <=> AMP + Diphosphate + L-Histidyl-tRNA(His) (R03655, EC 6.1.1.21). Catalysed by histidyl-tRNA synthetase: hisS (K0C01_03690).
- L-Isoleucine => L-Isoleucyl-tRNA(Ile). ATP + L-Isoleucine + tRNA(Ile) <=> AMP + Diphosphate + L-Isoleucyl-tRNA(Ile) (R03656, EC 6.1.1.5). Catalysed by isoleucyl-tRNA synthetase: ileS (K0C01_04415).
- L-Leucine => L-Leucyl-tRNA. ATP + L-Leucine + tRNA(Leu) <=> AMP + Diphosphate + L-Leucyl-tRNA (R03657, EC 6.1.1.4). Catalysed by leucyl-tRNA synthetase: leuS (K0C01_05860), leuS (K0C01_05880).
- L-Lysine => L-Lysyl-tRNA. ATP + L-Lysine + tRNA(Lys) <=> AMP + Diphosphate + L-Lysyl-tRNA (R03658, EC 6.1.1.6). Catalysed by lysyl-tRNA synthetase, class I: lysS (K0C01_03730).
- L-Methionine => L-Methionyl-tRNA. ATP + L-Methionine + tRNA(Met) <=> AMP + Diphosphate + L-Methionyl-tRNA (R03659, EC 6.1.1.10). Catalysed by methionyl-tRNA synthetase: metG (K0C01_02255).
- L-Phenylalanine => L-Phenylalanyl-tRNA(Phe). ATP + L-Phenylalanine + tRNA(Phe) <=> AMP + Diphosphate + L-Phenylalanyl-tRNA(Phe) (R03660, EC 6.1.1.20). Catalysed by phenylalanyl-tRNA synthetase alpha chain: K0C01_06870; phenylalanyl-tRNA synthetase beta chain: pheT (K0C01_06865).
- L-Proline => L-Prolyl-tRNA(Pro). ATP + L-Proline + tRNA(Pro) <=> AMP + Diphosphate + L-Prolyl-tRNA(Pro) (R03661, EC 6.1.1.15). Catalysed by prolyl-tRNA synthetase: proS (K0C01_07775).
- L-Serine => L-Seryl-tRNA(Ser). ATP + L-Serine + tRNA(Ser) <=> AMP + Diphosphate + L-Seryl-tRNA(Ser) (R03662, EC 6.1.1.11). Catalysed by seryl-tRNA synthetase: serS (K0C01_00310).
- L-Threonine => L-Threonyl-tRNA(Thr). ATP + L-Threonine + tRNA(Thr) <=> AMP + Diphosphate + L-Threonyl-tRNA(Thr) (R03663, EC 6.1.1.3). Catalysed by threonyl-tRNA synthetase: thrS (K0C01_05585).
- L-Tryptophan => L-Tryptophanyl-tRNA(Trp). ATP + L-Tryptophan + tRNA(Trp) <=> AMP + Diphosphate + L-Tryptophanyl-tRNA(Trp) (R03664, EC 6.1.1.2). Catalysed by tryptophanyl-tRNA synthetase: K0C01_00810.
- L-Valine => L-Valyl-tRNA(Val). ATP + L-Valine + tRNA(Val) <=> AMP + Diphosphate + L-Valyl-tRNA(Val) (R03665, EC 6.1.1.9). Catalysed by valyl-tRNA synthetase: K0C01_03930.
- L-Aspartate => L-Aspartyl-tRNA(Asp). tRNA(Asp) + L-Aspartate + ATP <=> L-Aspartyl-tRNA(Asp) + Diphosphate + AMP (R05577, EC 6.1.1.23). Catalysed by nondiscriminating aspartyl-tRNA synthetase: aspS.
- L-Glutamate => L-Glutamyl-tRNA(Glu). tRNA(Glu) + L-Glutamate + ATP <=> L-Glutamyl-tRNA(Glu) + Diphosphate + AMP (R05578, EC 6.1.1.17). Catalysed by glutamyl-tRNA synthetase: K0C01_03970.
- L-Serine => L-Seryl-tRNA(Sec). ATP + L-Serine + tRNA(Sec) <=> AMP + Diphosphate + L-Seryl-tRNA(Sec) (R08218, EC 6.1.1.11). Catalysed by seryl-tRNA synthetase: serS.

Other genes on the map:
- K0C01_00150: tRNA-Ala [K14218]
- K0C01_01090: tRNA-Ala [K14218]
- K0C01_05685: tRNA-Ala [K14218]
- K0C01_03985: tRNA-Arg [K14219]
- K0C01_07180: tRNA-Arg [K14219]
- K0C01_08995: tRNA-Arg [K14219]
- K0C01_11580: tRNA-Arg [K14219]
- K0C01_07115: tRNA-Asn [K14220]
- K0C01_01010: tRNA-Asp [K14221]
- K0C01_05700: tRNA-Cys [K14222]
- K0C01_06130: tRNA-Gln [K14223]
- K0C01_07030: tRNA-Gln [K14223]
- K0C01_01450: tRNA-Glu [K14224]
- K0C01_09430: tRNA-Glu [K14224]
- K0C01_00040: tRNA-Gly [K14225]
- K0C01_02235: tRNA-Gly [K14225]
- K0C01_04960: tRNA-His [K14226]
- K0C01_05620: tRNA-Ile [K14227]
- K0C01_00380: tRNA-Leu [K14228]
- K0C01_01925: tRNA-Leu [K14228]
- K0C01_04230: tRNA-Leu [K14228]
- K0C01_07960: tRNA-Leu [K14228]
- K0C01_08315: tRNA-Leu [K14228]
- K0C01_03325: tRNA-Lys [K14229]
- K0C01_07400: tRNA-Lys [K14229]
- K0C01_02020: tRNA-Met [K14230]
- K0C01_05395: tRNA-Met [K14230]
- K0C01_10225: tRNA-Ile [K14230]
- K0C01_03430: tRNA-Phe [K14231]
- K0C01_05590: tRNA-Pro [K14232]
- K0C01_11560: tRNA-Pro [K14232]
- K0C01_04375: tRNA-Ser [K14233]
- K0C01_06545: tRNA-Ser [K14233]
- K0C01_08235: tRNA-Ser [K14233]
- K0C01_08290: tRNA-Ser [K14233]
- K0C01_02320: tRNA-Thr [K14234]
- K0C01_07285: tRNA-Thr [K14234]
- K0C01_08210: tRNA-Thr [K14234]
- K0C01_00160: tRNA-Trp [K14235]
- K0C01_06470: tRNA-Tyr [K14236]
- K0C01_01100: tRNA-Val [K14237]
- K0C01_06110: tRNA-Val [K14237]
- K0C01_08775: tRNA-Val [K14237]
